One subsystem of BiGGr 562_5740, a genome-scale metabolic model of Escherichia coli (genome 562.5740): 268 reactions and 9 genes (part 1 of 2).
The model file names no subsystems; reactions are grouped by the subsystem or pathway that their identifiers have in BiGG, VMH, KEGG or MetaCyc, so a group may be only a fragment of its pathway.

1. meso-2,6-Diaminoheptanedioate transport via diffusion (extracellular to periplasm)
   meso-2,6-diaminopimelic acid dizwitterion [extracellular space] <-> meso-2,6-diaminopimelic acid dizwitterion [periplasm]
   Genes: GFGKDHDB_00263 or GFGKDHDB_01131 or GFGKDHDB_01560 or GFGKDHDB_02476

2. 3-hydroxycinnamic acid transport via diffusion (extracellular to periplasm)
   trans-3-coumarate [extracellular space] <-> trans-3-coumarate [periplasm]
   Genes: GFGKDHDB_00263 or GFGKDHDB_01131 or GFGKDHDB_01560 or GFGKDHDB_02476

3. 3-(3-hydroxyphenyl)propionate transport via diffusion (extracellular to periplasm)
   3-(3-hydroxyphenyl)propanoate [extracellular space] <-> 3-(3-hydroxyphenyl)propanoate [periplasm]
   Genes: GFGKDHDB_01131 or GFGKDHDB_01560 or GFGKDHDB_02476 or GFGKDHDB_00263

4. Acetate transport via diffusion (extracellular to periplasm)
   acetate [extracellular space] <-> acetate [periplasm]
   Genes: GFGKDHDB_00263 or GFGKDHDB_01131 or GFGKDHDB_01560 or GFGKDHDB_02476

5. acetaldehyde transport via diffusion (extracellular to periplasm)
   acetaldehyde [extracellular space] <-> acetaldehyde [periplasm]
   Genes: GFGKDHDB_00263 or GFGKDHDB_01131 or GFGKDHDB_01560 or GFGKDHDB_02476

6. N-acetyl-D-mannosamine transport via diffusion (extracellular to periplasm)
   N-acetyl-D-mannosamine [extracellular space] <-> N-acetyl-D-mannosamine [periplasm]
   Genes: GFGKDHDB_02476 or GFGKDHDB_00263 or GFGKDHDB_01131 or GFGKDHDB_01560

7. L-glutamate transport via diffusion (extracellular to periplasm)
   L-glutamate(1-) [extracellular space] <-> L-glutamate(1-) [periplasm]
   Genes: GFGKDHDB_00263 or GFGKDHDB_01131 or GFGKDHDB_01560 or GFGKDHDB_02476

8. Glycine transport via diffusion (extracellular to periplasm)
   glycine [extracellular space] <-> glycine [periplasm]
   Genes: GFGKDHDB_00263 or GFGKDHDB_01131 or GFGKDHDB_01560 or GFGKDHDB_02476

9. Glyceraldehyde transport via diffusion (extracellular to periplasm)
   D-glyceraldehyde [extracellular space] <-> D-glyceraldehyde [periplasm]
   Genes: GFGKDHDB_00263 or GFGKDHDB_01131 or GFGKDHDB_01560 or GFGKDHDB_02476

10. Glycine betaine transport via diffusion (extracellular to periplasm)
   glycine betaine [extracellular space] <-> glycine betaine [periplasm]
   Genes: GFGKDHDB_00263 or GFGKDHDB_01131 or GFGKDHDB_01560 or GFGKDHDB_02476

11. glycerol transport via diffusion (extracellular to periplasm)
   glycerol [extracellular space] <-> glycerol [periplasm]
   Genes: GFGKDHDB_00263 or GFGKDHDB_01131 or GFGKDHDB_01560 or GFGKDHDB_02476

12. Glycerol-3-phosphate transport via diffusion (extracellular to periplasm)
   sn-glycerol 3-phosphate(2-) [extracellular space] <-> sn-glycerol 3-phosphate(2-) [periplasm]
   Genes: GFGKDHDB_00263 or GFGKDHDB_01131 or GFGKDHDB_01560 or GFGKDHDB_02476

13. glycolate transport via diffusion (extracellular to periplasm)
   glycolate [extracellular space] <-> glycolate [periplasm]
   Genes: GFGKDHDB_00263 or GFGKDHDB_01131 or GFGKDHDB_01560 or GFGKDHDB_02476

14. GTP transport via diffusion (extracellular to periplasm)
   GTP(4-) [extracellular space] <-> GTP(4-) [periplasm]
   Genes: GFGKDHDB_01560 or GFGKDHDB_02476 or GFGKDHDB_00263 or GFGKDHDB_01131

15. proton transport via diffusion (extracellular to periplasm)
   hydron [extracellular space] <-> hydron [periplasm]
   Genes: GFGKDHDB_00263 or GFGKDHDB_01131 or GFGKDHDB_01560 or GFGKDHDB_02476

16. hydrogen transport via diffusion (extracellular to periplasm)
   dihydrogen [extracellular space] <-> dihydrogen [periplasm]
   Genes: GFGKDHDB_00263 or GFGKDHDB_01131 or GFGKDHDB_01560 or GFGKDHDB_02476

17. H2O transport via diffusion (extracellular to periplasm)
   H2O [extracellular space] <-> H2O [periplasm]
   Genes: GFGKDHDB_04396 or GFGKDHDB_01535 or GFGKDHDB_01159 or GFGKDHDB_02476 or GFGKDHDB_00263 or GFGKDHDB_01560 or GFGKDHDB_01131

18. 1,5-Diaminopentane transport via diffusion (extracellular to periplasm)
   cadaverine(2+) [extracellular space] <-> cadaverine(2+) [periplasm]
   Genes: GFGKDHDB_00263 or GFGKDHDB_01131 or GFGKDHDB_01560 or GFGKDHDB_02476

19. (S)-Propane-1,2-diol transport via diffusion (extracellular to periplasm)
   (S)-propane-1,2-diol [extracellular space] <-> (S)-propane-1,2-diol [periplasm]
   Genes: GFGKDHDB_00263 or GFGKDHDB_01131 or GFGKDHDB_01560 or GFGKDHDB_02476

20. 2-dehydro-3-deoxy-D-gluconate transport via diffusion (extracellular to periplasm)
   2-dehydro-3-deoxy-D-gluconate [extracellular space] <-> 2-dehydro-3-deoxy-D-gluconate [periplasm]
   Genes: GFGKDHDB_00263 or GFGKDHDB_01131 or GFGKDHDB_01560 or GFGKDHDB_02476

21. D-galacturonate transport via diffusion (extracellular to periplasm)
   aldehydo-D-galacturonate [extracellular space] <-> aldehydo-D-galacturonate [periplasm]
   Genes: GFGKDHDB_00263 or GFGKDHDB_01131 or GFGKDHDB_01560 or GFGKDHDB_02476

22. D-galactose transport via diffusion (extracellular to periplasm)
   alpha-D-galactose [extracellular space] <-> alpha-D-galactose [periplasm]
   Genes: GFGKDHDB_00263 or GFGKDHDB_01131 or GFGKDHDB_01560 or GFGKDHDB_02476

23. D-galactarte transport via diffusion (extracellular to periplasm)
   galactarate(2-) [extracellular space] <-> galactarate(2-) [periplasm]
   Genes: GFGKDHDB_00263 or GFGKDHDB_01131 or GFGKDHDB_01560 or GFGKDHDB_02476

24. D-galactonate transport via diffusion (extracellular to periplasm)
   D-galactonate [extracellular space] <-> D-galactonate [periplasm]
   Genes: GFGKDHDB_00263 or GFGKDHDB_01131 or GFGKDHDB_01560 or GFGKDHDB_02476

25. Galactitol transport via diffusion (extracellular to periplasm)
   galactitol [extracellular space] <-> galactitol [periplasm]
   Genes: GFGKDHDB_00263 or GFGKDHDB_01131 or GFGKDHDB_01560 or GFGKDHDB_02476

26. D-glucosamine transport via diffusion (extracellular to periplasm)
   2-ammonio-2-deoxy-D-glucopyranose [extracellular space] <-> 2-ammonio-2-deoxy-D-glucopyranose [periplasm]
   Genes: GFGKDHDB_00263 or GFGKDHDB_01131 or GFGKDHDB_01560 or GFGKDHDB_02476

27. gamma-butyrobetaine transport via diffusion (extracellular to periplasm)
   4-(trimethylammonio)butanoate [extracellular space] <-> 4-(trimethylammonio)butanoate [periplasm]
   Genes: GFGKDHDB_00263 or GFGKDHDB_01131 or GFGKDHDB_01560 or GFGKDHDB_02476

28. Indole transport via diffusion (extracellular to periplasm)
   3H-indole [extracellular space] <-> 3H-indole [periplasm]
   Genes: GFGKDHDB_00263 or GFGKDHDB_01131 or GFGKDHDB_01560 or GFGKDHDB_02476

29. L-lactate transport via diffusion (extracellular to periplasm)
   (S)-lactate [extracellular space] <-> (S)-lactate [periplasm]
   Genes: GFGKDHDB_01131 or GFGKDHDB_01560 or GFGKDHDB_02476 or GFGKDHDB_00263

30. L-histidine transport via diffusion (extracellular to periplasm)
   L-histidine zwitterion [extracellular space] <-> L-histidine zwitterion [periplasm]
   Genes: GFGKDHDB_00263 or GFGKDHDB_01131 or GFGKDHDB_01560 or GFGKDHDB_02476

31. Hexanoate transport via diffusion (extracellular to periplasm)
   hexanoate [extracellular space] <-> hexanoate [periplasm]
   Genes: GFGKDHDB_00263 or GFGKDHDB_01131 or GFGKDHDB_01560 or GFGKDHDB_02476

32. Hypoxanthine transport via diffusion (extracellular to periplasm)
   hypoxanthine [extracellular space] <-> hypoxanthine [periplasm]
   Genes: GFGKDHDB_02476 or GFGKDHDB_00263 or GFGKDHDB_01131 or GFGKDHDB_01560

33. L-idonate transport via diffusion (extracellular to periplasm)
   L-idonate [extracellular space] <-> L-idonate [periplasm]
   Genes: GFGKDHDB_00263 or GFGKDHDB_01131 or GFGKDHDB_01560 or GFGKDHDB_02476

34. L-isoleucine transport via diffusion (extracellular to periplasm)
   L-isoleucine zwitterion [extracellular space] <-> L-isoleucine zwitterion [periplasm]
   Genes: GFGKDHDB_00263 or GFGKDHDB_01131 or GFGKDHDB_01560 or GFGKDHDB_02476

35. inositol transport via diffusion (extracellular to periplasm)
   myo-inositol [extracellular space] <-> myo-inositol [periplasm]
   Genes: GFGKDHDB_00263 or GFGKDHDB_01131 or GFGKDHDB_01560 or GFGKDHDB_02476

36. potassium transport via diffusion (extracellular to periplasm)
   potassium(1+) [extracellular space] <-> potassium(1+) [periplasm]
   Genes: GFGKDHDB_00263 or GFGKDHDB_01131 or GFGKDHDB_01560 or GFGKDHDB_02476

37. D-glucarate transport via diffusion (extracellular to periplasm)
   D-glucarate(2-) [extracellular space] <-> D-glucarate(2-) [periplasm]
   Genes: GFGKDHDB_00263 or GFGKDHDB_01131 or GFGKDHDB_01560 or GFGKDHDB_02476

38. D-gluconate transport via diffusion (extracellular to periplasm)
   D-gluconate [extracellular space] <-> D-gluconate [periplasm]
   Genes: GFGKDHDB_00263 or GFGKDHDB_01131 or GFGKDHDB_01560 or GFGKDHDB_02476

39. D-glucuronat transport via diffusion (extracellular to periplasm)
   D-glucopyranuronate [extracellular space] <-> D-glucopyranuronate [periplasm]
   Genes: GFGKDHDB_00263 or GFGKDHDB_01131 or GFGKDHDB_01560 or GFGKDHDB_02476

40. L-glutamine transport via diffusion (extracellular to periplasm)
   L-glutamine [extracellular space] <-> L-glutamine [periplasm]
   Genes: GFGKDHDB_01131 or GFGKDHDB_01560 or GFGKDHDB_02476 or GFGKDHDB_00263

41. oxygen transport via diffusion (extracellular to periplasm)
   dioxygen [extracellular space] <-> dioxygen [periplasm]
   Genes: GFGKDHDB_00263 or GFGKDHDB_01131 or GFGKDHDB_01560 or GFGKDHDB_02476

42. Octanoate transport via diffusion (extracellular to periplasm)
   octanoate [extracellular space] <-> octanoate [periplasm]
   Genes: GFGKDHDB_00263 or GFGKDHDB_01131 or GFGKDHDB_01560 or GFGKDHDB_02476

43. D-lactate transport via diffusion (extracellular to periplasm)
   (R)-lactate [extracellular space] <-> (R)-lactate [periplasm]
   Genes: GFGKDHDB_00263 or GFGKDHDB_01131 or GFGKDHDB_01560 or GFGKDHDB_02476

44. ornithine transport via diffusion (extracellular to periplasm)
   L-ornithinium(1+) [extracellular space] <-> L-ornithinium(1+) [periplasm]
   Genes: GFGKDHDB_00263 or GFGKDHDB_01131 or GFGKDHDB_01560 or GFGKDHDB_02476

45. fructoselysine transporter via diffusion (extracellular)
   fructosyllysine(1+) [extracellular space] <-> fructosyllysine(1+) [periplasm]
   Genes: GFGKDHDB_00263 or GFGKDHDB_01131 or GFGKDHDB_01560 or GFGKDHDB_02476

46. glucose transport via diffusion (extracellular to periplasm)
   D-glucopyranose [extracellular space] -> D-glucopyranose [periplasm]
   Genes: GFGKDHDB_04599

47. L-aspartate transport via diffusion (extracellular to periplasm)
   L-aspartate(1-) [extracellular space] <-> L-aspartate(1-) [periplasm]
   Genes: GFGKDHDB_00263 or GFGKDHDB_01131 or GFGKDHDB_01560 or GFGKDHDB_02476

48. L-phenylalanine transport via diffusion (extracellular to periplasm)
   L-phenylalanine zwitterion [extracellular space] <-> L-phenylalanine zwitterion [periplasm]
   Genes: GFGKDHDB_00263 or GFGKDHDB_01131 or GFGKDHDB_01560 or GFGKDHDB_02476

49. phosphate transport via diffusion (extracellular to periplasm)
   phosphate [extracellular space] <-> phosphate [periplasm]
   Genes: GFGKDHDB_00263 or GFGKDHDB_01131 or GFGKDHDB_01560 or GFGKDHDB_02476

50. L-rhamnose transport via diffusion (extracellular to periplasm)
   L-rhamnopyranose [extracellular space] <-> L-rhamnopyranose [periplasm]
   Genes: GFGKDHDB_00263 or GFGKDHDB_02476 or GFGKDHDB_01131 or GFGKDHDB_01560

51. Lactose transport via diffusion (extracellular to periplasm)
   lactose [extracellular space] <-> lactose [periplasm]
   Genes: GFGKDHDB_00263 or GFGKDHDB_01131 or GFGKDHDB_01560 or GFGKDHDB_02476

52. L-leucine transport via diffusion (extracellular to periplasm)
   L-leucine zwitterion [extracellular space] <-> L-leucine zwitterion [periplasm]
   Genes: GFGKDHDB_00263 or GFGKDHDB_01131 or GFGKDHDB_01560 or GFGKDHDB_02476

53. L-lysine transport via diffusion (extracellular to periplasm)
   L-lysinium(1+) [extracellular space] <-> L-lysinium(1+) [periplasm]
   Genes: GFGKDHDB_00263 or GFGKDHDB_01131 or GFGKDHDB_01560 or GFGKDHDB_02476

54. L-Lyxose transport via diffusion (extracellular to periplasm)
   L-lyxopyranose [extracellular space] <-> L-lyxopyranose [periplasm]
   Genes: GFGKDHDB_00263 or GFGKDHDB_01131 or GFGKDHDB_01560 or GFGKDHDB_02476

55. D-mannose transport via diffusion (extracellular to periplasm)
   D-mannopyranose [extracellular space] <-> D-mannopyranose [periplasm]
   Genes: GFGKDHDB_00263 or GFGKDHDB_01131 or GFGKDHDB_01560 or GFGKDHDB_02476

56. Mannose 6-phosphate transport via diffusion (extracellular to periplasm)
   alpha-D-mannose 6-phosphate(2-) [extracellular space] <-> alpha-D-mannose 6-phosphate(2-) [periplasm]
   Genes: GFGKDHDB_02476 or GFGKDHDB_00263 or GFGKDHDB_01131 or GFGKDHDB_01560

57. melibiose transport via diffusion (extracellular to periplasm)
   melibiose [extracellular space] <-> melibiose [periplasm]
   Genes: GFGKDHDB_00263 or GFGKDHDB_01131 or GFGKDHDB_01560 or GFGKDHDB_02476

58. Dimethyl sulfoxide transport via diffusion (extracellular to periplasm)
   dimethyl sulfoxide [extracellular space] <-> dimethyl sulfoxide [periplasm]
   Genes: GFGKDHDB_00263 or GFGKDHDB_01131 or GFGKDHDB_01560 or GFGKDHDB_02476

59. D-fructose transport via diffusion (extracellular to periplasm)
   beta-D-fructofuranose [extracellular space] <-> beta-D-fructofuranose [periplasm]
   Genes: GFGKDHDB_00263 or GFGKDHDB_01131 or GFGKDHDB_01560 or GFGKDHDB_02476

60. L-fucose transport via diffusion (extracellular to periplasm)
   alpha-L-fucose [extracellular space] <-> alpha-L-fucose [periplasm]
   Genes: GFGKDHDB_00263 or GFGKDHDB_01131 or GFGKDHDB_01560 or GFGKDHDB_02476

61. Fumarate transport via diffusion (extracellular to periplasm)
   fumarate(2-) [extracellular space] <-> fumarate(2-) [periplasm]
   Genes: GFGKDHDB_00263 or GFGKDHDB_01131 or GFGKDHDB_01560 or GFGKDHDB_02476

62. iron (II) transport via diffusion (extracellular to periplasm)
   iron(2+) [extracellular space] <-> iron(2+) [periplasm]
   Genes: GFGKDHDB_01560 or GFGKDHDB_02476 or GFGKDHDB_00263 or GFGKDHDB_01131

63. NMN transport via diffusion (extracellular to periplasm)
   NMN(-) [extracellular space] <-> NMN(-) [periplasm]
   Genes: GFGKDHDB_00263 or GFGKDHDB_01131 or GFGKDHDB_01560 or GFGKDHDB_02476

64. nitrite transport via diffusion (extracellular to periplasm)
   nitrite [extracellular space] <-> nitrite [periplasm]
   Genes: GFGKDHDB_00263 or GFGKDHDB_01131 or GFGKDHDB_01560 or GFGKDHDB_02476

65. 23cAMP transport via diffusion (extracellular to periplasm)
   2',3'-cyclic AMP(1-) [extracellular space] <-> 2',3'-cyclic AMP(1-) [periplasm]
   Genes: GFGKDHDB_00263 or GFGKDHDB_01131 or GFGKDHDB_01560 or GFGKDHDB_02476

66. 23cCMP transport via diffusion (extracellular to periplasm)
   2',3'-cyclic CMP(1-) [extracellular space] <-> 2',3'-cyclic CMP(1-) [periplasm]
   Genes: GFGKDHDB_00263 or GFGKDHDB_01131 or GFGKDHDB_01560 or GFGKDHDB_02476

67. 23cUMP transport via diffusion (extracellular to periplasm)
   2',3'-cyclic UMP(1-) [extracellular space] <-> 2',3'-cyclic UMP(1-) [periplasm]
   Genes: GFGKDHDB_00263 or GFGKDHDB_01131 or GFGKDHDB_01560 or GFGKDHDB_02476

68. 23cGMP transport via diffusion (extracellular to periplasm)
   2',3'-cyclic GMP(1-) [extracellular space] <-> 2',3'-cyclic GMP(1-) [periplasm]
   Genes: GFGKDHDB_00263 or GFGKDHDB_01131 or GFGKDHDB_01560 or GFGKDHDB_02476

69. 3AMP transport via diffusion (extracellular to periplasm)
   3'-AMP(2-) [extracellular space] <-> 3'-AMP(2-) [periplasm]
   Genes: GFGKDHDB_00263 or GFGKDHDB_01131 or GFGKDHDB_01560 or GFGKDHDB_02476

70. 3CMP transport via diffusion (extracellular to periplasm)
   3'-CMP(2-) [extracellular space] <-> 3'-CMP(2-) [periplasm]
   Genes: GFGKDHDB_00263 or GFGKDHDB_01131 or GFGKDHDB_01560 or GFGKDHDB_02476

71. GDP transport via diffusion (extracellular to periplasm)
   GDP(3-) [extracellular space] <-> GDP(3-) [periplasm]
   Genes: GFGKDHDB_01131 or GFGKDHDB_01560 or GFGKDHDB_02476 or GFGKDHDB_00263

72. Trimethylamine transport via diffusion (extracellular to periplasm)
   trimethylammonium [extracellular space] <-> trimethylammonium [periplasm]
   Genes: GFGKDHDB_00263 or GFGKDHDB_01131 or GFGKDHDB_01560 or GFGKDHDB_02476

73. Trimethylamine N-oxide transport via diffusion (extracellular to periplasm)
   trimethylamine N-oxide [extracellular space] <-> trimethylamine N-oxide [periplasm]
   Genes: GFGKDHDB_00263 or GFGKDHDB_01131 or GFGKDHDB_01560 or GFGKDHDB_02476

74. trehalose transport via diffusion (extracellular to periplasm)
   alpha,alpha-trehalose [extracellular space] <-> alpha,alpha-trehalose [periplasm]
   Genes: GFGKDHDB_00263 or GFGKDHDB_01131 or GFGKDHDB_01560 or GFGKDHDB_02476

75. L-tryptophan transport via diffusion (extracellular to periplasm)
   L-tryptophan zwitterion [extracellular space] <-> L-tryptophan zwitterion [periplasm]
   Genes: GFGKDHDB_00263 or GFGKDHDB_01131 or GFGKDHDB_01560 or GFGKDHDB_02476

76. Pantothenate transport via diffusion (extracellular to periplasm)
   (R)-pantothenate [extracellular space] <-> (R)-pantothenate [periplasm]
   Genes: GFGKDHDB_00263 or GFGKDHDB_01131 or GFGKDHDB_01560 or GFGKDHDB_02476

77. L-tyrosine transport via diffusion (extracellular to periplasm)
   L-tyrosine [extracellular space] <-> L-tyrosine [periplasm]
   Genes: GFGKDHDB_00263 or GFGKDHDB_01131 or GFGKDHDB_01560 or GFGKDHDB_02476

78. uracil transport via diffusion (extracellular to periplasm)
   uracil [extracellular space] <-> uracil [periplasm]
   Genes: GFGKDHDB_00263 or GFGKDHDB_01131 or GFGKDHDB_01560 or GFGKDHDB_02476

79. Urea transport via diffusion (extracellular to periplasm)
   carbamimidic acid [extracellular space] <-> carbamimidic acid [periplasm]
   Genes: GFGKDHDB_00263 or GFGKDHDB_01131 or GFGKDHDB_01560 or GFGKDHDB_02476

80. ethanesulfonate transport via diffusion (extracellular to periplasm)
   ethanesulfonate [extracellular space] <-> ethanesulfonate [periplasm]
   Genes: GFGKDHDB_00263 or GFGKDHDB_01131 or GFGKDHDB_01560 or GFGKDHDB_02476

81. butanesulfonate transport via diffusion (extracellular to periplasm)
   butane-1-sulfonate [extracellular space] <-> butane-1-sulfonate [periplasm]
   Genes: GFGKDHDB_00263 or GFGKDHDB_01131 or GFGKDHDB_01560 or GFGKDHDB_02476

82. lipoate transport via diffusion (extracellular to periplasm)
   (R)-lipoic acid [extracellular space] <-> (R)-lipoic acid [periplasm]
   Genes: GFGKDHDB_01560 or GFGKDHDB_02476 or GFGKDHDB_01131 or GFGKDHDB_00263

83. L-valine transport via diffusion (extracellular to periplasm)
   L-valine zwitterion [extracellular space] <-> L-valine zwitterion [periplasm]
   Genes: GFGKDHDB_00263 or GFGKDHDB_01131 or GFGKDHDB_01560 or GFGKDHDB_02476

84. xanthine transport via diffusion (extracellular to periplasm)
   7H-xanthine [extracellular space] <-> 7H-xanthine [periplasm]
   Genes: GFGKDHDB_00263 or GFGKDHDB_01131 or GFGKDHDB_01560 or GFGKDHDB_02476

85. D-xylose transport via diffusion (extracellular to periplasm)
   D-xylopyranose [extracellular space] <-> D-xylopyranose [periplasm]
   Genes: GFGKDHDB_00263 or GFGKDHDB_01131 or GFGKDHDB_01560 or GFGKDHDB_02476

86. 3-phenylpropionate transport via diffusion (extracellular to periplasm)
   3-phenylpropionate [extracellular space] <-> 3-phenylpropionate [periplasm]
   Genes: GFGKDHDB_00263 or GFGKDHDB_01131 or GFGKDHDB_01560 or GFGKDHDB_02476

87. 4-aminobutyrate transport via diffusion (extracellular to periplasm)
   gamma-aminobutyric acid [extracellular space] <-> gamma-aminobutyric acid [periplasm]
   Genes: GFGKDHDB_00263 or GFGKDHDB_01131 or GFGKDHDB_01560 or GFGKDHDB_02476

88. Phosphonate transport via diffusion (extracellular to periplasm)
   hydrogenphosphite [extracellular space] <-> hydrogenphosphite [periplasm]
   Genes: GFGKDHDB_00263 or GFGKDHDB_01131 or GFGKDHDB_01560 or GFGKDHDB_02476

89. beta D-galactose transport via diffusion (extracellular to periplasm)
   beta-D-galactose [extracellular space] <-> beta-D-galactose [periplasm]
   Genes: GFGKDHDB_02476 or GFGKDHDB_00263 or GFGKDHDB_01131 or GFGKDHDB_01560

90. putrescine transport via diffusion (extracellular to periplasm)
   1,4-butanediammonium [extracellular space] <-> 1,4-butanediammonium [periplasm]
   Genes: GFGKDHDB_00263 or GFGKDHDB_01131 or GFGKDHDB_01560 or GFGKDHDB_02476

91. pyruvate transport via diffusion (extracellular to periplasm)
   pyruvate [extracellular space] <-> pyruvate [periplasm]
   Genes: GFGKDHDB_00263 or GFGKDHDB_01131 or GFGKDHDB_01560 or GFGKDHDB_02476

92. sulfoaceate transport via diffusion (extracellular to periplasm)
   sulfonatoacetate [extracellular space] <-> sulfonatoacetate [periplasm]
   Genes: GFGKDHDB_01560 or GFGKDHDB_02476 or GFGKDHDB_00263 or GFGKDHDB_01131

93. D-serine transport via diffusion (extracellular to periplasm)
   D-serine [extracellular space] <-> D-serine [periplasm]
   Genes: GFGKDHDB_00263 or GFGKDHDB_01131 or GFGKDHDB_01560 or GFGKDHDB_02476

94. L-serine transport via diffusion (extracellular to periplasm)
   L-serine [extracellular space] <-> L-serine [periplasm]
   Genes: GFGKDHDB_00263 or GFGKDHDB_01131 or GFGKDHDB_01560 or GFGKDHDB_02476

95. nitric oxide transport via diffusion (extracellular to periplasm)
   nitric oxide [extracellular space] <-> nitric oxide [periplasm]
   Genes: GFGKDHDB_00263 or GFGKDHDB_01131 or GFGKDHDB_01560 or GFGKDHDB_02476

96. nitrious oxide transport via diffusion (extracellular to periplasm)
   dinitrogen oxide [extracellular space] <-> dinitrogen oxide [periplasm]
   Genes: GFGKDHDB_00263 or GFGKDHDB_01131 or GFGKDHDB_01560 or GFGKDHDB_02476

97. phenethylamine transport via diffusion (extracellular to periplasm)
   2-phenylethanaminium [extracellular space] <-> 2-phenylethanaminium [periplasm]
   Genes: GFGKDHDB_00263 or GFGKDHDB_01131 or GFGKDHDB_01560 or GFGKDHDB_02476

98. phenethylacetaldehyde transport via diffusion (extracellular to periplasm)
   phenylacetaldehyde [extracellular space] <-> phenylacetaldehyde [periplasm]
   Genes: GFGKDHDB_00263 or GFGKDHDB_01131 or GFGKDHDB_01560 or GFGKDHDB_02476

99. N-acetyl-D-galactosamine 1-phosphate transport via diffusion (extracellular to periplasm)
   N-acetyl-alpha-D-galactosamine 1-phosphate(2-) [extracellular space] <-> N-acetyl-alpha-D-galactosamine 1-phosphate(2-) [periplasm]
   Genes: GFGKDHDB_00263 or GFGKDHDB_01131 or GFGKDHDB_01560 or GFGKDHDB_02476

100. N-acetyl-D-galactosamine transport via diffusion (extracellular to periplasm)
   N-acetyl-alpha-D-galactosamine [extracellular space] <-> N-acetyl-alpha-D-galactosamine [periplasm]
   Genes: GFGKDHDB_00263 or GFGKDHDB_01131 or GFGKDHDB_01560 or GFGKDHDB_02476

101. D-glucuronate 1-phosphate transport via diffusion (extracellular to periplasm)
   1-phosphonato-alpha-D-glucuronate(3-) [extracellular space] <-> 1-phosphonato-alpha-D-glucuronate(3-) [periplasm]
   Genes: GFGKDHDB_00263 or GFGKDHDB_01131 or GFGKDHDB_01560 or GFGKDHDB_02476

102. UDP-D-glucuronate transport via diffusion (extracellular to periplasm)
   UDP-alpha-D-glucuronate(3-) [extracellular space] <-> UDP-alpha-D-glucuronate(3-) [periplasm]
   Genes: GFGKDHDB_00263 or GFGKDHDB_01131 or GFGKDHDB_01560 or GFGKDHDB_02476

103. isethionate transport via diffusion (extracellular to periplasm)
   isethionate [extracellular space] <-> isethionate [periplasm]
   Genes: GFGKDHDB_00263 or GFGKDHDB_01131 or GFGKDHDB_01560 or GFGKDHDB_02476

104. UDPglucose transport via diffusion (extracellular to periplasm)
   UDP-alpha-D-glucose(2-) [extracellular space] <-> UDP-alpha-D-glucose(2-) [periplasm]
   Genes: GFGKDHDB_00263 or GFGKDHDB_01131 or GFGKDHDB_01560 or GFGKDHDB_02476

105. UDPgalactose transport via diffusion (extracellular to periplasm)
   UDP-alpha-D-galactose(2-) [extracellular space] <-> UDP-alpha-D-galactose(2-) [periplasm]
   Genes: GFGKDHDB_01131 or GFGKDHDB_01560 or GFGKDHDB_02476 or GFGKDHDB_00263

106. N-acetyl-D-glucosamine 1-phosphate transport via diffusion (extracellular to periplasm)
   N-acetyl-alpha-D-glucosamine 1-phosphate(2-) [extracellular space] <-> N-acetyl-alpha-D-glucosamine 1-phosphate(2-) [periplasm]
   Genes: GFGKDHDB_00263 or GFGKDHDB_01131 or GFGKDHDB_01560 or GFGKDHDB_02476

107. UDP-N-acetyl-D-glucosamine transport via diffusion (extracellular to periplasm)
   UDP-N-acetyl-alpha-D-glucosamine(2-) [extracellular space] <-> UDP-N-acetyl-alpha-D-glucosamine(2-) [periplasm]
   Genes: GFGKDHDB_00263 or GFGKDHDB_01131 or GFGKDHDB_01560 or GFGKDHDB_02476

108. UDP-N-acetyl-D-galactosamine transport via diffusion (extracellular to periplasm)
   UDP-N-acetyl-alpha-D-galactosamine(2-) [extracellular space] <-> UDP-N-acetyl-alpha-D-galactosamine(2-) [periplasm]
   Genes: GFGKDHDB_00263 or GFGKDHDB_01131 or GFGKDHDB_01560 or GFGKDHDB_02476

109. Cyanide transport via diffusion (extracellular to periplasm)
   hydrogen cyanide [extracellular space] <-> hydrogen cyanide [periplasm]
   Genes: GFGKDHDB_00263 or GFGKDHDB_01131 or GFGKDHDB_01560 or GFGKDHDB_02476

110. sulfite transport via diffusion (extracellular to periplasm)
   sulfite [extracellular space] <-> sulfite [periplasm]
   Genes: GFGKDHDB_00263 or GFGKDHDB_01131 or GFGKDHDB_01560 or GFGKDHDB_02476

111. Thiocyanate transport via diffusion (extracellular to periplasm)
   thiocyanate [extracellular space] <-> thiocyanate [periplasm]
   Genes: GFGKDHDB_00263 or GFGKDHDB_01131 or GFGKDHDB_01560 or GFGKDHDB_02476

112. L-methionine S-oxide diffusion (extracellular)
   L-methionine (S)-S-oxide [extracellular space] <-> L-methionine (S)-S-oxide [periplasm]
   Genes: GFGKDHDB_00263 or GFGKDHDB_01131 or GFGKDHDB_01560 or GFGKDHDB_02476

113. L-methionine R-oxide diffusion (extracellular)
   L-methionine (R)-S-oxide [extracellular space] <-> L-methionine (R)-S-oxide [periplasm]
   Genes: GFGKDHDB_00263 or GFGKDHDB_01131 or GFGKDHDB_01560 or GFGKDHDB_02476

114. 3UMP transport via diffusion (extracellular to periplasm)
   3'-UMP(2-) [extracellular space] <-> 3'-UMP(2-) [periplasm]
   Genes: GFGKDHDB_00263 or GFGKDHDB_01131 or GFGKDHDB_01560 or GFGKDHDB_02476

115. methanesulfonate transport via diffusion (extracellular to periplasm)
   methanesulfonate [extracellular space] <-> methanesulfonate [periplasm]
   Genes: GFGKDHDB_00263 or GFGKDHDB_01131 or GFGKDHDB_01560 or GFGKDHDB_02476

116. 3GMP transport via diffusion (extracellular to periplasm)
   guanosine 3'-monophosphate(2-) [extracellular space] <-> guanosine 3'-monophosphate(2-) [periplasm]
   Genes: GFGKDHDB_00263 or GFGKDHDB_01131 or GFGKDHDB_01560 or GFGKDHDB_02476

117. sulfate transport via diffusion (extracellular to periplasm)
   sulfate [extracellular space] <-> sulfate [periplasm]
   Genes: GFGKDHDB_00263 or GFGKDHDB_01131 or GFGKDHDB_01560 or GFGKDHDB_02476

118. dopamine transport via diffusion (extracellular to periplasm)
   dopaminium(1+) [extracellular space] <-> dopaminium(1+) [periplasm]
   Genes: GFGKDHDB_00263 or GFGKDHDB_01131 or GFGKDHDB_01560 or GFGKDHDB_02476

119. 4-hydroxyphenylacetaldehyde transport via diffusion (extracellular to periplasm)
   (4-hydroxyphenyl)acetaldehyde [extracellular space] <-> (4-hydroxyphenyl)acetaldehyde [periplasm]
   Genes: GFGKDHDB_00263 or GFGKDHDB_01131 or GFGKDHDB_01560 or GFGKDHDB_02476

120. spermidine transport via diffusion (extracellular to periplasm)
   spermidine(3+) [extracellular space] <-> spermidine(3+) [periplasm]
   Genes: GFGKDHDB_02476 or GFGKDHDB_00263 or GFGKDHDB_01131 or GFGKDHDB_01560

121. ethanolamine transport via diffusion (extracellular)
   ethanolaminium(1+) [extracellular space] <-> ethanolaminium(1+) [periplasm]
   Genes: GFGKDHDB_00263 or GFGKDHDB_01131 or GFGKDHDB_01560 or GFGKDHDB_02476

122. glycerophosphserine transport via diffusion (extracellular to periplasm)
   sn-glycero-3-phosphoserine(1-) [extracellular space] <-> sn-glycero-3-phosphoserine(1-) [periplasm]
   Genes: GFGKDHDB_00263 or GFGKDHDB_01131 or GFGKDHDB_01560 or GFGKDHDB_02476

123. succinate transport via diffusion (extracellular to periplasm)
   succinate(2-) [extracellular space] <-> succinate(2-) [periplasm]
   Genes: GFGKDHDB_00263 or GFGKDHDB_01131 or GFGKDHDB_01560 or GFGKDHDB_02476

124. sucrose transport transport via diffusion (extracellular to periplasm)
   sucrose [extracellular space] <-> sucrose [periplasm]
   Genes: GFGKDHDB_00263 or GFGKDHDB_01131 or GFGKDHDB_01560 or GFGKDHDB_02476

125. Glycerol-2-phosphate transport via diffusion (extracellular to periplasm)
   glycerol 2-phosphate(2-) [extracellular space] <-> glycerol 2-phosphate(2-) [periplasm]
   Genes: GFGKDHDB_00263 or GFGKDHDB_01131 or GFGKDHDB_01560 or GFGKDHDB_02476

126. phospho-L-serine transport via diffusion (extracellular to periplasm)
   O-phosphonato-L-serine(2-) [extracellular space] <-> O-phosphonato-L-serine(2-) [periplasm]
   Genes: GFGKDHDB_00263 or GFGKDHDB_01131 or GFGKDHDB_01560 or GFGKDHDB_02476

127. Tartrate transport via diffusion (extracellular to periplasm)
   L-tartrate(2-) [extracellular space] <-> L-tartrate(2-) [periplasm]
   Genes: GFGKDHDB_00263 or GFGKDHDB_01131 or GFGKDHDB_01560 or GFGKDHDB_02476

128. Ribose 5-phosphate transport via diffusion (extracellular to periplasm)
   D-ribofuranose 5-phosphate(2-) [extracellular space] <-> D-ribofuranose 5-phosphate(2-) [periplasm]
   Genes: GFGKDHDB_00263 or GFGKDHDB_01131 or GFGKDHDB_01560 or GFGKDHDB_02476

129. phospho-L-threonine transport via diffusion (extracellular to periplasm)
   O-phosphonato-L-threonine(2-) [extracellular space] <-> O-phosphonato-L-threonine(2-) [periplasm]
   Genes: GFGKDHDB_00263 or GFGKDHDB_01131 or GFGKDHDB_01560 or GFGKDHDB_02476

130. phopho-L-tyrosine transport via diffusion (extracellular to periplasm)
   O(4)-phosphonatotyrosine(2-) [extracellular space] <-> O(4)-phosphonatotyrosine(2-) [periplasm]
   Genes: GFGKDHDB_00263 or GFGKDHDB_01131 or GFGKDHDB_01560 or GFGKDHDB_02476

131. taurine transport via diffusion (extracellular to periplasm)
   taurine [extracellular space] <-> taurine [periplasm]
   Genes: GFGKDHDB_00263 or GFGKDHDB_01131 or GFGKDHDB_01560 or GFGKDHDB_02476

132. L-threonine transport via diffusion (extracellular to periplasm)
   L-threonine zwitterion [extracellular space] <-> L-threonine zwitterion [periplasm]
   Genes: GFGKDHDB_00263 or GFGKDHDB_01131 or GFGKDHDB_01560 or GFGKDHDB_02476

133. thymidine transport via diffusion (extracellular to periplasm)
   thymidine [extracellular space] <-> thymidine [periplasm]
   Genes: GFGKDHDB_00263 or GFGKDHDB_01131 or GFGKDHDB_01560 or GFGKDHDB_02476

134. citrate transport via diffusion (extracellular to periplasm)
   citrate(3-) [extracellular space] <-> citrate(3-) [periplasm]
   Genes: GFGKDHDB_00263 or GFGKDHDB_01131 or GFGKDHDB_01560 or GFGKDHDB_02476

Subsystem: Transport, Outer Membrane Porin